Path2Models BMID000000140972: genome-scale metabolic model of Cupriavidus necator (strain ATCC 43291 / DSM 13513 / N-1)
Generated automatically from KEGG and MetaCyc with the SuBliMinaL Toolbox for the Path2Models project (PMID 24180668). The file also holds 2660 placeholder transport steps without genes, one for each metabolite, which are not listed.

The model has 2757 reactions, 5255 metabolites and 3574 genes. Metabolites by compartment: intracellular 2611, extracellular 2611, biomass 33.
The model assigns no subsystems; reactions are grouped by the KEGG pathway of their KEGG reaction, so a group may be only a fragment of its pathway. Arrows are two-way because the pipeline did not curate directions.

Subsystems (reactions, genes):
- Reactions with no subsystem: 1168, 1462
- Purine metabolism: 100, 184
- Pyrimidine metabolism: 67, 91
- Arginine and proline metabolism: 63, 148
- Pyruvate metabolism: 46, 177
- Glyoxylate and dicarboxylate metabolism: 46, 179
- Fatty acid biosynthesis: 45, 46
- Benzoate degradation: 45, 180
- Glycine, serine and threonine metabolism: 44, 112
- Cysteine and methionine metabolism: 42, 79
- Glycolysis / Gluconeogenesis: 41, 124
- Carbon fixation pathways in prokaryotes: 37, 198
- Butanoate metabolism: 37, 165
- Phenylalanine metabolism: 37, 151
- Amino sugar and nucleotide sugar metabolism: 36, 56
- Fatty acid degradation: 36, 106
- Aminobenzoate degradation: 36, 81
- Methane metabolism: 33, 149
- Propanoate metabolism: 33, 102
- Phenylalanine, tyrosine and tryptophan biosynthesis: 33, 59
- Porphyrin and chlorophyll metabolism: 33, 47
- Ubiquinone and other terpenoid-quinone biosynthesis: 32, 37
- Alanine, aspartate and glutamate metabolism: 32, 86
- Valine, leucine and isoleucine degradation: 31, 98
- Nicotinate and nicotinamide metabolism: 31, 71
- Folate biosynthesis: 29, 29
- Pentose phosphate pathway: 28, 61
- Tryptophan metabolism: 28, 99
- Nitrogen metabolism: 28, 63
- Glycerophospholipid metabolism: 28, 59
- Xylene degradation: 27, 58
- Aminoacyl-tRNA biosynthesis: 27, 62
- Citrate cycle (TCA cycle): 26, 96
- One carbon pool by folate: 26, 31
- Chlorocyclohexane and chlorobenzene degradation: 26, 52
- Fatty acid elongation: 25, 52
- Valine, leucine and isoleucine biosynthesis: 24, 74
- Tyrosine metabolism: 23, 102
- Pantothenate and CoA biosynthesis: 23, 60
- Carbon fixation in photosynthetic organisms: 22, 58
- Toluene degradation: 22, 52
- Vitamin B6 metabolism: 21, 13
- Starch and sucrose metabolism: 20, 31
- Glutathione metabolism: 20, 53
- Histidine metabolism: 20, 58
- Fructose and mannose metabolism: 19, 33
- Terpenoid backbone biosynthesis: 18, 41
- beta-Alanine metabolism: 18, 63
- Lysine biosynthesis: 18, 35
- Lipopolysaccharide biosynthesis: 18, 28
- Sulfur metabolism: 17, 49
- Dioxin degradation: 17, 53
- Biotin metabolism: 17, 39
- Riboflavin metabolism: 15, 34
- Geraniol degradation: 14, 22
- Peptidoglycan biosynthesis: 14, 23
- Steroid hormone biosynthesis: 14, 7
- Biosynthesis of unsaturated fatty acids: 13, 34
- Fluorobenzoate degradation: 13, 16
- Steroid degradation: 13, 23
- Ascorbate and aldarate metabolism: 12, 26
- Lysine degradation: 11, 61
- Glycerolipid metabolism: 11, 46
- Styrene degradation: 11, 40
- Selenocompound metabolism: 11, 26
- Thiamine metabolism: 11, 13
- Taurine and hypotaurine metabolism: 10, 47
- Chloroalkane and chloroalkene degradation: 10, 28
- alpha-Linolenic acid metabolism: 10, 63
- Inositol phosphate metabolism: 9, 12
- Galactose metabolism: 8, 9
- Pentose and glucuronate interconversions: 8, 24
- C5-Branched dibasic acid metabolism: 8, 33
- Phosphonate and phosphinate metabolism: 8, 15
- Streptomycin biosynthesis: 8, 14
- Naphthalene degradation: 8, 12
- D-Glutamine and D-glutamate metabolism: 7, 28
- Caprolactam degradation: 7, 32
- Polycyclic aromatic hydrocarbon degradation: 7, 15
- Limonene and pinene degradation: 7, 19
- Atrazine degradation: 6, 12
- Cyanoamino acid metabolism: 6, 16
- Sesquiterpenoid and triterpenoid biosynthesis: 6, 4
- Tropane, piperidine and pyridine alkaloid biosynthesis: 5, 15
- Lipoic acid metabolism: 5, 3
- Phenylpropanoid biosynthesis: 5, 3
- Synthesis and degradation of ketone bodies: 4, 35
- Bisphenol degradation: 4, 1
- Polyketide sugar unit biosynthesis: 4, 10
- Nitrotoluene degradation: 4, 14
- Carotenoid biosynthesis: 4, 5
- Glucosinolate biosynthesis: 3, 6
- D-Arginine and D-ornithine metabolism: 3, 1
- D-Alanine metabolism: 3, 7
- Butirosin and neomycin biosynthesis: 3, 15
- Ether lipid metabolism: 3, 4
- Arachidonic acid metabolism: 3, 11
- Steroid biosynthesis: 3, 2
- Primary bile acid biosynthesis: 3, 8
- Retinol metabolism: 3, 6
- Flavonoid biosynthesis: 3, 1
- Biosynthesis of siderophore group nonribosomal peptides: 3, 2
- Penicillin and cephalosporin biosynthesis: 2, 4
- Novobiocin biosynthesis: 2, 10
- Isoquinoline alkaloid biosynthesis: 2, 8
- Ethylbenzene degradation: 2, 7
- Sphingolipid metabolism: 2, 1
- Benzoxazinoid biosynthesis: 1, 3
- Biosynthesis of vancomycin group antibiotics: 1, 3
- Tetracycline biosynthesis: 1, 6
- Aflatoxin biosynthesis: 1, 6
- Biosynthesis of type II polyketide products: 1, 8
- Zeatin biosynthesis: 1, 1
- N-Glycan biosynthesis: 1, 1
- Stilbenoid, diarylheptanoid and gingerol biosynthesis: 1, 1
- Biosynthesis of ansamycins: 1, 3
- Insect hormone biosynthesis: 1, 0
- Linoleic acid metabolism: 1, 2
- Brassinosteroid biosynthesis: 1, 1
- Drug metabolism - other enzymes: 1, 1

Biomass reaction BIOMASS_REACTION: glycine + L-tyrosine zwitterion + L-aspartate(1-) + L-lysinium(1+) + L-threonine zwitterion + L-isoleucine zwitterion + L-leucine zwitterion + L-valine zwitterion + L-argininium(1+) + L-asparagine zwitterion + glutamate(1-) + L-glutamine zwitterion + L-proline + L-histidine zwitterion + L-alanine zwitterion + L-serine + L-cysteine zwitterion + L-methionine zwitterion + L-phenylalanine + L-tryptophan zwitterion + AMP + GMP(3-) + CMP + UMP(2-) + dAMP + dGMP(2-) + dCMP(2-) + dTMP + glycogen + ATP => ADP + phosphate + biomass